Folate biosynthesis in an organism or community that the file does not name
Subsystem of SRR9205668.asm1 (Gibbons-Lab/2021_microbiome_course_data), a genome-scale metabolic model of an organism or community that the file does not name. It holds 6 reactions and 3 genes.
The model file names no subsystems; reactions are grouped by the subsystem or pathway that their identifiers have in BiGG, VMH, KEGG or MetaCyc, so a group may be only a fragment of its pathway.

- Folate + H+ + NADH → 7,8-Dihydrofolate + NAD+ in the cytosol. Dihydrofolate:NAD+ oxidoreductase (EC 1.5.1.3), encoded by k141_21_132 or k141_21_133. KEGG R02235; MetaNetX MNXR97399.
- Dihydroneopterin → 2 Amino 4 hydroxy 6 hydroxymethyl 7 8 dihydropteridine + Glycolaldehyde in the cytosol. Dihydroneopterin aldolase, no gene assigned. MetaNetX MNXR138235.
- 2 Amino 4 hydroxy 6 hydroxymethyl 7 8 dihydropteridine + 4-Aminobenzoate → Dihydropteroate + H2O in the cytosol. Dihydropteroate synthase, encoded by k141_39_204. MetaNetX MNXR142732.
- Chorismate + Ammonium → 4-amino-4-deoxychorismate + H2O in the cytosol. PABB (EC 2.6.1.85), no gene assigned. KEGG R05552; MetaNetX MNXR102311.
- Folate + 2 H+ + 2 NADH → 2 NAD+ + 5,6,7,8-Tetrahydrofolate in the cytosol. 5,6,7,8-Tetrahydrofolate:NAD+ oxidoreductase (EC 1.5.1.3), encoded by k141_21_132 or k141_21_133. KEGG R00937; MetaNetX MNXR104809.
- Folate + 2 H+ + 2 NADPH → 2 NADP+ + 5,6,7,8-Tetrahydrofolate in the cytosol. 5,6,7,8-Tetrahydrofolate:NADP+ oxidoreductase (EC 1.5.1.3), encoded by k141_21_132 or k141_21_133. KEGG R00940; MetaNetX MNXR104810.

Genes: k141_21_132, k141_21_133, k141_39_204